bin1 (pavan-kumar-s/community_modelling): long chain fatty acid ester synthesis (engineered)
Organism: an organism or community that the file does not name
38 reactions and 11 genes.

- H+ + Pyruvate + TPP -> CO2 + 2-Hydroxyethyl-ThPP in the cytosol. pyruvate:thiamin diphosphate acetaldehydetransferase (decarboxylating) (EC 1.2.4.1), encoded by ((NODE_1_1426365_1428041 or NODE_11_207365_205680 or NODE_12_149937_148312 or NODE_32_3696_5327 or NODE_5_245338_247059) and NODE_5_247065_247553 and NODE_5_285650_288310) or NODE_1_9903_11555.
- TPP + Acetaldehyde <-> 2-Hydroxyethyl-ThPP in the cytosol. rxn00544 (EC 4.1.1.1), encoded by NODE_1_9903_11555.
- H+ + Pyruvate -> CO2 + Acetaldehyde in the cytosol. pyruvate carboxy-lyase (acetaldehyde-forming) (EC 4.1.1.1), encoded by NODE_1_9903_11555.
- ATP + CoA + Butyrate -> PPi + H+ + AMP + Butyryl-CoA in the cytosol. Butanoate:CoA ligase (AMP-forming) (EC 6.2.1.3), encoded by NODE_1_484050_485732 or NODE_22_71710_70094.
- ATP + CoA + Palmitate -> PPi + H+ + AMP + Palmitoyl-CoA in the cytosol. Palmitate:CoA ligase (AMP-forming) (EC 6.2.1.3), encoded by NODE_1_484050_485732.
- ATP + CoA + fa1 -> PPi + AMP + fa1coa in the cytosol. FACOAL140(ISO) (EC 6.2.1.3), encoded by NODE_1_484050_485732.
- ATP + CoA + fa4 -> PPi + AMP + fa4coa in the cytosol. FACOAL150(anteiso) (EC 6.2.1.3), encoded by NODE_1_484050_485732.
- ATP + CoA + fa3 -> PPi + AMP + fa3coa in the cytosol. FACOAL150(ISO) (EC 6.2.1.3), encoded by NODE_1_484050_485732.
- ATP + CoA + fa6 -> PPi + AMP + fa6coa in the cytosol. FACOAL160(ISO) (EC 6.2.1.3), encoded by NODE_1_484050_485732.
- ATP + CoA + fa12 -> PPi + AMP + fa12coa in the cytosol. FACOAL170(anteiso) (EC 6.2.1.3), encoded by NODE_1_484050_485732.
- ATP + CoA + fa11 -> PPi + AMP + fa11coa in the cytosol. FACOAL170(ISO) (EC 6.2.1.3), encoded by NODE_1_484050_485732.
- ATP + CoA + Myristic acid -> PPi + H+ + AMP + Myristoyl-CoA in the cytosol. acyl-coenzyme A ligase (EC 6.2.1.3), encoded by NODE_1_484050_485732.
- ATP [cytosol] + CoA [cytosol] + H+ [extracellular space] + Decanoate [extracellular space] -> PPi [cytosol] + 2 H+ [cytosol] + AMP [cytosol] + Decanoyl-CoA [cytosol]. fatty-acid-CoA ligase (decanoate transport via vectoral Co-A coupling) (EC 6.2.1.3), encoded by NODE_1_484050_485732.
- ATP [cytosol] + CoA [cytosol] + H+ [extracellular space] + ddca [extracellular space] -> PPi [cytosol] + 2 H+ [cytosol] + AMP [cytosol] + Lauroyl-CoA [cytosol]. fatty-acid-CoA ligase (dodecanoate transport via vectoral Co-A coupling) (EC 6.2.1.3), encoded by NODE_1_484050_485732.
- ATP [cytosol] + CoA [cytosol] + H+ [extracellular space] + Myristic acid [extracellular space] -> PPi [cytosol] + 2 H+ [cytosol] + AMP [cytosol] + Myristoyl-CoA [cytosol]. fatty-acid-CoA ligase (tetradecanoate transport via vectoral Co-A coupling) (EC 6.2.1.3), encoded by NODE_1_484050_485732.
- ATP [cytosol] + CoA [cytosol] + H+ [extracellular space] + tetradecenoate [extracellular space] -> PPi [cytosol] + H+ [cytosol] + AMP [cytosol] + Tetradecenoyl-CoA [cytosol]. fatty-acid-CoA ligase (tetradecenoate transport via vectoral Co-A coupling) (EC 6.2.1.3), encoded by NODE_1_484050_485732.
- ATP [cytosol] + CoA [cytosol] + H+ [extracellular space] + Palmitate [extracellular space] -> PPi [cytosol] + 2 H+ [cytosol] + AMP [cytosol] + Palmitoyl-CoA [cytosol]. fatty-acid-CoA ligase (hexadecanoate transport via vectoral Co-A coupling) (EC 6.2.1.3), encoded by NODE_1_484050_485732.
- ATP [cytosol] + CoA [cytosol] + H+ [extracellular space] + hexadecenoate [extracellular space] -> PPi [cytosol] + H+ [cytosol] + AMP [cytosol] + Hexadecenoyl-CoA [cytosol]. fatty-acid-CoA ligase (hexadecenoate transport via vectoral Co-A coupling) (EC 6.2.1.3), encoded by NODE_1_484050_485732.
- ATP [cytosol] + CoA [cytosol] + H+ [extracellular space] + ocdca [extracellular space] -> PPi [cytosol] + 2 H+ [cytosol] + AMP [cytosol] + strcoa [cytosol]. fatty-acid-CoA ligase (octadecanoate transport via vectoral Co-A coupling) (EC 6.2.1.3), encoded by NODE_1_484050_485732.
- ATP [cytosol] + CoA [cytosol] + H+ [extracellular space] + octadecenoate [extracellular space] -> PPi [cytosol] + H+ [cytosol] + AMP [cytosol] + Octadecenoyl-CoA [cytosol]. fatty-acid-CoA ligase (octadecenoate transport via vectoral Co-A coupling) (EC 6.2.1.3), encoded by NODE_1_484050_485732.
- ATP [cytosol] + CoA [cytosol] + H+ [extracellular space] + Hexanoate [extracellular space] -> PPi [cytosol] + 2 H+ [cytosol] + AMP [cytosol] + Hexanoyl-CoA [cytosol]. fatty-acid-CoA ligase (hexanoate transport via vectoral Co-A coupling) (EC 6.2.1.3), encoded by NODE_1_484050_485732.
- ATP [cytosol] + CoA [cytosol] + H+ [extracellular space] + octanoate [extracellular space] -> PPi [cytosol] + 2 H+ [cytosol] + AMP [cytosol] + Octanoyl-CoA [cytosol]. fatty-acid-CoA ligase (octanoate transport via vectoral Co-A coupling) (EC 6.2.1.3), encoded by NODE_1_484050_485732.
- ATP + CoA + octanoate -> PPi + H+ + AMP + Octanoyl-CoA in the cytosol. octanoyl-CoA ligase (EC 6.2.1.3), encoded by NODE_1_484050_485732.
- ATP + CoA + octadecynoate -> PPi + AMP + Octadecynoyl-CoA in the cytosol. fatty-acid--CoA ligase (octadecynoate) (EC 6.2.1.3), encoded by NODE_1_484050_485732.
- ATP + CoA + ocdca -> PPi + H+ + AMP + strcoa in the cytosol. acyl-coenzyme A ligase (EC 6.2.1.3), encoded by NODE_1_484050_485732.
- ATP + CoA + ddca -> PPi + H+ + AMP + Lauroyl-CoA in the cytosol. acyl-coenzyme A ligase (EC 6.2.1.3), encoded by NODE_1_484050_485732.
- ATP + CoA + Decanoate -> PPi + H+ + AMP + Decanoyl-CoA in the cytosol. fatty-acid--CoA ligase (decanoate), peroxisomal (EC 6.2.1.3), encoded by NODE_1_484050_485732.
- ATP + CoA + Fatty acid (Iso-C16:1) <-> PPi + H+ + AMP + Iso-C16:1 CoA in the cytosol. fatty-acid--CoA ligase (Iso-C16:1) (EC 6.2.1.3), encoded by NODE_1_484050_485732.
- ATP + CoA + Fatty acid (Anteiso-C17:1) <-> PPi + H+ + AMP + Anteiso-C17:1 CoA in the cytosol. fatty-acid--CoA ligase (anteiso-C17:1) (EC 6.2.1.3), encoded by NODE_1_484050_485732.
- ATP + CoA + Fatty acid (Iso-C17:1) <-> PPi + H+ + AMP + Iso-C17:1 CoA in the cytosol. fatty-acid--CoA ligase (Iso-C17:1) (EC 6.2.1.3), encoded by NODE_1_484050_485732.
- ATP + CoA + fa1 -> PPi + AMP + Iso-C14:0 CoA in the cytosol. fatty-acid--CoA ligase (Iso-C14:0) (EC 6.2.1.3), encoded by NODE_1_484050_485732.
- ATP + CoA + fa4 -> PPi + AMP + Anteiso-C15:0 CoA in the cytosol. fatty-acid--CoA ligase (anteiso-C15:0) (EC 6.2.1.3), encoded by NODE_1_484050_485732.
- ATP + CoA + fa3 -> PPi + AMP + Iso-C15:0 CoA in the cytosol. fatty-acid--CoA ligase (Iso-C15:0) (EC 6.2.1.3), encoded by NODE_1_484050_485732.
- ATP + CoA + fa6 -> PPi + AMP + Iso-C16:0 CoA in the cytosol. fatty-acid--CoA ligase (Iso-C16:0) (EC 6.2.1.3), encoded by NODE_1_484050_485732.
- ATP + CoA + fa11 -> PPi + AMP + Iso-C17:0 CoA in the cytosol. fatty-acid--CoA ligase (Iso-C17:0) (EC 6.2.1.3), encoded by NODE_1_484050_485732.
- ATP + CoA + Oleate -> PPi + H+ + AMP + cis-octadec-9-enoyl-coa in the cytosol. acyl coa transferase (c18:1(c9)) (EC 6.2.1.3), encoded by NODE_1_484050_485732.
- H+ + 4MOP -> CO2 + 3-Methylbutanal in the cytosol. 4-Methyl-2-oxopentanoate decarboxylase (EC 4.1.1.1), encoded by NODE_1_9903_11555.
- Ethanol + Q -> Acetaldehyde + QH2 in the cytosol. ethanol:quinone oxidoreductase (EC 1.1.5.5), encoded by NODE_1_1433147_1431885.

Genes: NODE_1_1426365_1428041, NODE_11_207365_205680, NODE_12_149937_148312, NODE_32_3696_5327, NODE_5_245338_247059, NODE_5_247065_247553, NODE_5_285650_288310, NODE_1_9903_11555, NODE_1_484050_485732, NODE_22_71710_70094, NODE_1_1433147_1431885